# De Novo Triacylglycerol Biosynthesis TG(a-21:0/i-21:0/i-19:0) (PW148335)

Organism: Mus musculus
Category: Metabolic
Propagated by homology from PW039576

## Description
A triglyceride (TG, triacylglycerol, TAG, or triacylglyceride) is an ester derived from glycerol and three fatty acids. Triglycerides are the main constituents of body fat in humans and other animals, as well as vegetable fat. They are also present in the blood to enable the bidirectional transference of adipose fat and blood glucose from the liver, and are a major component of human skin oils. (Wikipedia) De novo biosynthesis of triglycerides is also known as the phosphatidic acid pathway, and it is mainly associated with the liver and adipose tissue. All membrane-localized enzymes are coloured dark green in the image. First, dihydroxyacetone phosphate (or glycerone phosphate) from glycolysis is used by the cytosolic enzyme glycerol-3-phosphate dehydrogenase [NAD(+)] to synthesize sn-glycerol 3-phosphate. Second, the mitochondrial outer membrane enzyme glycerol-3-phosphate acyltransferase esterifies an acyl-group to the sn-1 position of sn-glycerol 3-phosphate to form 1-acyl-sn-glycerol 3-phosphate (lysophosphatidic acid or LPA). The next three steps are localized to the endoplasmic reticulum membrane. The enzyme 1-acyl-sn-glycerol-3-phosphate acyltransferase converts LPA into phosphatidic acid (1,2-diacyl-sn-glycerol 3-phosphate) by esterifying an acyl-group to the sn-2 position of the glycerol backbone. Next, magnesium-dependent phosphatidate phosphatase catalyzes the conversion of phosphatidic acid into diacylglycerol. Last, the enzyme diacylglycerol O-acyltransferase synthesizes triacylglycerol from diacylglycerol and a fatty acyl-CoA.

## Proteins
Glycerol-3-phosphate dehydrogenase [NAD(+)], cytoplasmic (Gpd1, P13707)

## Metabolites
Anteisoheneicosanoyl-CoA; Coenzyme A; DG(a-21:0/i-21:0/0:0); Dihydroxyacetone phosphate; Glycerol 3-phosphate; Hydrogen Ion; Isoheneicosanoyl-CoA; Isononadecanoyl-CoA; LysoPA(a-21:0/0:0); NAD; NADH; PA(a-21:0/i-21:0); Phosphate; TG(a-21:0/i-21:0/i-19:0); Water

## Reactions among these elements
1. Dihydroxyacetone phosphate + NADH => Glycerol 3-phosphate + NAD; enzyme: Glycerol-3-phosphate dehydrogenase [NAD(+)], cytoplasmic (Gpd1)
2. Anteisoheneicosanoyl-CoA + Glycerol 3-phosphate => Coenzyme A + LysoPA(a-21:0/0:0); enzyme: Glycerol-3-phosphate acyltransferase (Gpam)
3. LysoPA(a-21:0/0:0) + Isoheneicosanoyl-CoA => Coenzyme A + PA(a-21:0/i-21:0); enzyme: 1-Acyl-sn-glycerol-3-phosphate acyltransferase (Agpat2)
4. PA(a-21:0/i-21:0) + Water => DG(a-21:0/i-21:0/0:0) + Phosphate; enzyme: Phosphatidate phosphatase (Lpin1)
5. DG(a-21:0/i-21:0/0:0) + Isononadecanoyl-CoA => TG(a-21:0/i-21:0/i-19:0) + Coenzyme A; enzyme: Diacylglycerol O-acyltransferase